Phenylalanine metabolism in Legionella pneumophila subsp. pneumophila
Subsystem of 91891.57 (emmamglass/PATHGENN), a genome-scale metabolic model of Legionella pneumophila subsp. pneumophila. It holds 23 reactions and 39 genes.
The model file names no subsystems; reactions are grouped by the subsystem or pathway that their identifiers have in BiGG, VMH, KEGG or MetaCyc, so a group may be only a fragment of its pathway.
Gene identifiers with a prefix, such as sauo:BV401_13670, appear to be sequence matches in KEGG and can belong to other species.

1. trans-Cinnamate,NADH:oxygen oxidoreductase (2,3-hydroxylating) (rxn04598_c), EC 1.14.12.19
   (E)-Cinnamate + NADH + O2 + H+ => cis-3-(3-Carboxyethenyl)-3,5-cyclohexadiene-1,2-diol + NAD  (cytosol)
   Genes: sauo:BV401_13670 or mhd:Marky_1898

2. 2-hydroxy-6-ketononotrienedioate hydrolase (rxn04604_c), EC 3.7.1.-, 3.7.1.14
   2-Hydroxy-6-ketononatrienedioate + H2O => Fumarate + Oxopent-4-enoate + H+  (cytosol)
   Genes: btf:YBT020_16225 or loki:Lokiarch_36680 or mhor:MSHOH_2760

3. 2-Hydroxy-6-Oxonona-2,4-Diene-1,9-Dioate Succinylhydrolase (rxn01895_c), EC 3.7.1.-, 3.7.1.14
   2-Hydroxy-6-oxonona-2,4-diene-1,9-dioate + H2O => Succinate + H+ + Oxopent-4-enoate  (cytosol)
   Genes: btf:YBT020_16225 or loki:Lokiarch_36680 or mhor:MSHOH_2760

4. 3-Hydroxyadipyl-Coa Dehydrogenase (rxn37809_c), EC 1.1.1.157, 1.1.1.35
   (3S)-3-Hydroxyadipyl-CoA + NAD <=> 3-Oxoadipyl-CoA + NADH + H+  (cytosol)
   Genes: lpp:lpp1554 or lpp:lpp1923

5. Succinyl-CoA:acetyl-CoA C-acyltransferase (rxn00598_c), EC 2.3.1.-, 2.3.1.16, 2.3.1.174
   Acetyl-CoA + Succinyl-CoA <=> 3-Oxoadipyl-CoA + CoA  (cytosol)
   Genes: lph:LPV_1466

6. 2,3-Dehydroadipyl-Coa Hydratase (rxn37816_c), EC 4.2.1.17
   (3S)-3-Hydroxyadipyl-CoA <=> 5-Carboxy-2-pentenoyl-CoA + H2O  (cytosol)
   Genes: lpp:lpp1554 or dex:HWD60_13890 or lph:LPV_1003

7. 3-oxo-5,6-dehydrosuberyl-CoA thiolase (rxn38535_c), EC 2.3.1.16
   (5Z)-7-carboxy-3-oxohept-5-enoyl-CoA + CoA <=> Acetyl-CoA + 5-Carboxy-2-pentenoyl-CoA  (cytosol)
   Genes: nfa:NFA_41970

8. Caffeoyl-CoA O-methyltransferase (rxn33688_c), EC 2.1.1.104
   Caffeoyl-CoA + S-Adenosyl-L-methionine <=> Feruloyl-CoA + S-Adenosyl-homocysteine + H+  (cytosol)
   Genes: npu:Npun_R3683

9. 4-Hydroxy-2-Oxopentanoate Pyruvate-Lyase (Acetaldehyde-Forming) (rxn00540_c), EC 4.1.3.39
   Pyruvate + Acetaldehyde <=> 4-Hydroxy-2-oxovalerate  (cytosol)
   Genes: lpn:lpg2681 or lpp:lpp2735

10. Phenylpropanoate:NAD+ delta2-oxidoreductase (rxn01610_c), EC 1.3.1.31
   NADH + H+ + (E)-Cinnamate <=> Phenylpropanoate + NAD  (cytosol)
   Genes: cck:Ccar_03860

11. 3-phenylpropanoate,NADH:oxygen oxidoreductase (2,3-hydroxylating) (rxn04597_c), EC 1.14.12.19
   Phenylpropanoate + NADH + O2 + H+ => cis-3-(3-carboxyethyl)-3,5-cyclohexadiene-1,2-diol + NAD  (cytosol)
   Genes: sauo:BV401_13670 or mhd:Marky_1898

12. 2-(1,2-Epoxy-1,2-Dihydrophenyl)Acetyl-Coa Isomerase (rxn16678_c), EC 5.3.3.18
   2-Oxepin-2(3H)-ylideneacetyl-CoA => 2-(1,2-Epoxy-1,2-dihydrophenyl)acetyl-CoA  (cytosol)
   Genes: nfa:NFA_41970

13. 3-(3-Hydroxyphenyl)Propanoate,Nadh:Oxygen Oxidoreductase (2-Hydroxylating) (rxn04601_c), EC 1.14.13.127
   Dihydro-3-coumaric acid + NADH + O2 + H+ => 2,3-Dihydroxyphenylpropanoate + H2O + NAD  (cytosol)
   Genes: bba:Bd1456

14. (2E)-3-(3-Hydroxyphenyl)Prop-2-Enoate,Nadh:Oxygen Oxidoreductase (2-Hydroxylating) (rxn04602_c), EC 1.14.13.127
   3-Coumaric acid + NADH + O2 + H+ => 2,3-dihydroxicinnamic acid + H2O + NAD  (cytosol)
   Genes: bba:Bd1456

15. Aminephen-Rxn.P (rxn19157_c), EC 1.4.3.21, 1.4.3.4, 1.4.3.6
   Phenethylamine + H2O + O2 => alpha-Tolualdehyde + NH3 + H2O2  (cytosol)
   Genes: lpu:LPE509_00105

16. 2-phenylacetamide amidohydrolase (rxn32389_c), EC 3.5.1.4
   H2O + H+ + 2-Phenylacetamide <=> PACT + NH3  (cytosol)
   Genes: lagg:B0E33_10030 or lph:LPV_3208 or lpp:lpp2910 or lpp:lpp2304 or vei:Veis_0353 or pyc:TQ32_05600

17. Phenylacetate-Coa Ligase (rxn30045_c), EC 6.2.1.30
   ATP + CoA + PACT => Phenylacetyl-CoA + PPi + AMP + 2 H+  (cytosol)
   Genes: hau:Haur_0374 or eah:FA04_09495 or dov:DSCO28_35770 or dalk:DSCA_28400 or dba:Dbac_1405

18. Phenylacetyl-Coa:Oxygen Oxidoreductase (1,2-Epoxidizing) (rxn16679_c), EC 1.14.13.149
   NADPH + O2 + H+ + Phenylacetyl-CoA => H2O + NADP + 2-(1,2-Epoxy-1,2-dihydrophenyl)acetyl-CoA  (cytosol)
   Genes: pof:GS400_12190

19. L-Phenylalanine,Tetrahydrobiopterin:Oxygen Oxidoreductase (4-Hydroxylating) (rxn01315_c), EC 1.14.16.1
   Tetrahydrobiopterin + O2 + L-Phenylalanine => L-Tyrosine + Dihydrobiopterin + H2O  (cytosol)
   Genes: lpp:lpp2700

20. Phenylalanine Transaminase (rxn38254_c), EC 2.6.1.1, 2.6.1.5, 2.6.1.57
   L-Glutamate + Phenylpyruvate <=> 2-Oxoglutarate + L-Phenylalanine  (cytosol)
   Genes: lpp:lpp2598 or mdv:C5Q96_00430 or lpp:lpp1979 or lpp:lpp0085 or lpp:lpp1200

21. D-Phenylalanine:2-oxoglutarate aminotransferase (rxn01156_c), EC 2.6.1.21
   D-Phenylalanine + 2-Oxoglutarate <=> Phenylpyruvate + D-Glutamate  (cytosol)
   Genes: lph:LPV_1642

22. Phenylpyruvate Dioxygenase (rxn38314_c), EC 1.13.11.27
   O2 + Phenylpyruvate => 2-Hydroxyphenylacetate + CO2  (cytosol)
   Genes: lpp:lpp2232

23. L-Phenylalanine:Oxygen Oxidoreductase (Decarboxylating) (rxn32630_c), EC 1.11.1.21, 1.11.1.7, 1.13.12.9
   O2 + L-Phenylalanine => H2O + CO2 + 2-Phenylacetamide  (cytosol)
   Genes: lpu:LPE509_03035 or lpp:lpp2454